KBase model GCF_000007465.2: Transport
Organism: Streptococcus mutans UA159
50 reactions and 33 genes.
The model file names no subsystems; reactions are grouped by the subsystem or pathway that their identifiers have in BiGG, VMH, KEGG or MetaCyc, so a group may be only a fragment of its pathway.

reaction | equation | compartment | EC | gene rule | PMID
rxn05614_c0: L-methionine R-oxide transport via ABC system | H2O [cytosol] + ATP [cytosol] + L-methionine R-oxide [extracellular space] -> ADP [cytosol] + Phosphate [cytosol] + H+ [cytosol] + L-methionine R-oxide [cytosol] | several | - | SMU_1938c and SMU_1941 | -
rxn10344_c0: Lead (Pb+2) ABC transporter | H2O [cytosol] + ATP [cytosol] + Pb [cytosol] -> ADP [cytosol] + Phosphate [cytosol] + H+ [cytosol] + Pb [extracellular space] | several | - | SMU_2057c | -
rxn05542_c0: oligopeptide-transporting ATPase | H2O [cytosol] + ATP [cytosol] + L-alanylglycine [extracellular space] -> ADP [cytosol] + Phosphate [cytosol] + H+ [cytosol] + L-alanylglycine [cytosol] | several | 3.6.3.23, 3.A.1.5.- | SMU_259 or SMU_257 or SMU_258 or SMU_255 | -
rxn05545_c0: Dipeptide transport via ABC system (ala-thr) | H2O [cytosol] + ATP [cytosol] + ala-L-Thr-L [extracellular space] -> ADP [cytosol] + Phosphate [cytosol] + H+ [cytosol] + ala-L-Thr-L [cytosol] | several | 3.A.1.5.- | SMU_259 or SMU_257 or SMU_258 or SMU_255 | -
rxn05541_c0: Dipeptide transport via ABC system (ala-glu) | H2O [cytosol] + ATP [cytosol] + ala-L-glu-L [extracellular space] -> ADP [cytosol] + Phosphate [cytosol] + H+ [cytosol] + ala-L-glu-L [cytosol] | several | 3.A.1.5.- | SMU_259 or SMU_257 or SMU_258 or SMU_255 | -
rxn05647_c0: salicin transport via PEP:Pyr PTS | Phosphoenolpyruvate [cytosol] + Salicin [extracellular space] <-> Pyruvate [cytosol] + Salicin-6P [cytosol] | several | - | SMU_980 and SMU_675 | -
rxn10865_c0: Lactose transport via PEP:Pyr PTS | Phosphoenolpyruvate [cytosol] + LACT [extracellular space] <-> Pyruvate [cytosol] + Lactose-6-phosphate [cytosol] | several | - | SMU_1491 or SMU_1492 or SMU_1491 | -
rxn05539_c0: oligopeptide-transporting ATPase | H2O [cytosol] + ATP [cytosol] + Cys-Gly [extracellular space] -> ADP [cytosol] + Phosphate [cytosol] + H+ [cytosol] + Cys-Gly [cytosol] | several | 3.6.3.23, 3.A.1.5.- | SMU_259 or SMU_257 or SMU_258 or SMU_255 | -
rxn05466_c0: Ammonia transport via diffusion | NH3 [extracellular space] <-> NH3 [cytosol] | several | - | SMU_1658 | -
rxn05585_c0: hexanesulfonate transport via ABC system | H2O [cytosol] + ATP [cytosol] + hexanesulfonate [extracellular space] -> ADP [cytosol] + Phosphate [cytosol] + H+ [cytosol] + hexanesulfonate [cytosol] | several | - | SMU_652c | -
rxn05535_c0: oligopeptide-transporting ATPase | H2O [cytosol] + ATP [cytosol] + Gly-Met [extracellular space] -> ADP [cytosol] + Phosphate [cytosol] + H+ [cytosol] + Gly-Met [cytosol] | several | 3.6.3.23, 3.A.1.5.- | SMU_259 or SMU_257 or SMU_258 or SMU_255 | -
rxn10113_c0: cytochrome oxidase bo3 (ubiquinol-8: 2.5 protons) | 0.5 O2 [cytosol] + 2.5 H+ [cytosol] + Ubiquinol-8 [cytosol] -> H2O [cytosol] + 2.5 H+ [extracellular space] + Ubiquinone-8 [cytosol] | several | - | SMU_1163c and SMU_1164c | -
rxn05184_c0: Choline ABC transport | H2O [cytosol] + ATP [cytosol] + Choline sulfate [extracellular space] -> ADP [cytosol] + Phosphate [cytosol] + H+ [cytosol] + Choline sulfate [cytosol] | several | - | SMU_2118 and SMU_2119 and SMU_2116 and SMU_2117 | -
rxn05533_c0: oligopeptide-transporting ATPase | H2O [cytosol] + ATP [cytosol] + ala-L-asp-L [extracellular space] -> ADP [cytosol] + Phosphate [cytosol] + H+ [cytosol] + ala-L-asp-L [cytosol] | several | 3.6.3.23, 3.A.1.5.- | SMU_259 or SMU_257 or SMU_258 or SMU_255 | -
rxn12850_c0: Gly-Phe ABC transporters | H2O [cytosol] + ATP [cytosol] + Gly-Phe [extracellular space] -> ADP [cytosol] + Phosphate [cytosol] + H+ [cytosol] + Gly-Phe [cytosol] | several | 3.A.1.5.- | SMU_259 or SMU_257 or SMU_258 or SMU_255 | -
rxn05188_c0: ferrichrome transport via ABC system | H2O [cytosol] + ATP [cytosol] + Ferrichrome [extracellular space] -> ADP [cytosol] + Phosphate [cytosol] + H+ [cytosol] + Ferrichrome [cytosol] | several | - | SMU_996 | -
rxn05193_c0: Butyro-betaine ABC transport | H2O [cytosol] + ATP [cytosol] + Butyro-betaine [extracellular space] -> ADP [cytosol] + Phosphate [cytosol] + H+ [cytosol] + Butyro-betaine [cytosol] | several | - | SMU_1062 and SMU_1063 | -
rxn12848_c0: Gly-Cys ABC transporters | H2O [cytosol] + ATP [cytosol] + Gly-Cys [extracellular space] -> ADP [cytosol] + Phosphate [cytosol] + H+ [cytosol] + Gly-Cys [cytosol] | several | 3.A.1.5.- | SMU_259 or SMU_257 or SMU_258 or SMU_255 | -
rxn05547_c0: oligopeptide-transporting ATPase | H2O [cytosol] + ATP [cytosol] + Gly-Gln [extracellular space] -> ADP [cytosol] + Phosphate [cytosol] + H+ [cytosol] + Gly-Gln [cytosol] | several | 3.6.3.23, 3.A.1.5.- | SMU_259 or SMU_257 or SMU_258 or SMU_255 | -
rxn05645_c0: riboflavin transport in via proton symport | H+ [extracellular space] + Riboflavin [extracellular space] <-> H+ [cytosol] + Riboflavin [cytosol] | several | - | SMU_1703c | -
rxn05557_c0: iron (III) dicitrate transport via ABC system | H2O [cytosol] + ATP [cytosol] + 2 Citrate [extracellular space] + fe3 [extracellular space] -> ADP [cytosol] + Phosphate [cytosol] + H+ [cytosol] + 2 Citrate [cytosol] + fe3 [cytosol] | several | - | SMU_995 | -
rxn12851_c0: Gly-Try ABC transporters | H2O [cytosol] + ATP [cytosol] + Gly-Tyr [extracellular space] -> ADP [cytosol] + Phosphate [cytosol] + H+ [cytosol] + Gly-Tyr [cytosol] | several | 3.A.1.5.- | SMU_259 or SMU_257 or SMU_258 or SMU_255 | -
rxn10474_c0: cobalt transport in/out via permease (no H+) | Co2+ [cytosol] <-> Co2+ [extracellular space] | several | - | SMU_1852 | -
rxn05504_c0: arsenobetaine transport in via ABC system | H2O [cytosol] + ATP [cytosol] + ARSENOBETAINE [extracellular space] -> ADP [cytosol] + Phosphate [cytosol] + H+ [cytosol] + ARSENOBETAINE [cytosol] | several | - | SMU_1062 and SMU_1063 | -
rxn05613_c0: L-methionine S-oxide transport via ABC system | H2O [cytosol] + ATP [cytosol] + L-Methionine S-oxide [extracellular space] -> ADP [cytosol] + Phosphate [cytosol] + H+ [cytosol] + L-Methionine S-oxide [cytosol] | several | - | SMU_1938c and SMU_1941 | -
rxn10473_c0: chlorideion transport out via diffusion | Cl- [cytosol] <-> Cl- [extracellular space] | several | - | SMU_1289c and SMU_1290c | -
rxn05544_c0: oligopeptide-transporting ATPase | H2O [cytosol] + ATP [cytosol] + Ala-Leu [extracellular space] -> ADP [cytosol] + Phosphate [cytosol] + H+ [cytosol] + Ala-Leu [cytosol] | several | 3.6.3.23, 3.A.1.5.- | SMU_259 or SMU_257 or SMU_258 or SMU_255 | -
rxn05599_c0: cysteate transport via ABC system | H2O [cytosol] + ATP [cytosol] + L-Cysteate [extracellular space] -> ADP [cytosol] + Phosphate [cytosol] + H+ [cytosol] + L-Cysteate [cytosol] | several | - | SMU_652c | -
rxn05537_c0: oligopeptide-transporting ATPase | H2O [cytosol] + ATP [cytosol] + gly-asp-L [extracellular space] -> ADP [cytosol] + Phosphate [cytosol] + H+ [cytosol] + gly-asp-L [cytosol] | several | 3.6.3.23 | SMU_259 or SMU_257 or SMU_258 or SMU_255 | -
rxn05189_c0: Fe(III)dicitrate-ABC transport | H2O [cytosol] + ATP [cytosol] + Fe(III)dicitrate [extracellular space] -> ADP [cytosol] + Phosphate [cytosol] + H+ [cytosol] + Fe(III)dicitrate [cytosol] | several | 3.6.3.34, 7.2.2.r | SMU_995 | -
rxn05620_c0: MOPS transport via ABC system | H2O [cytosol] + ATP [cytosol] + MOPS [extracellular space] -> ADP [cytosol] + Phosphate [cytosol] + H+ [cytosol] + MOPS [cytosol] | several | - | SMU_652c | -
rxn05538_c0: Dipeptide transport via ABC system (gly-pro-L) | H2O [cytosol] + ATP [cytosol] + gly-pro-L [extracellular space] -> ADP [cytosol] + Phosphate [cytosol] + H+ [cytosol] + gly-pro-L [cytosol] | several | 3.A.1.5.- | SMU_259 or SMU_257 or SMU_258 or SMU_255 | -
rxn12849_c0: Gly-Leu ABC transporters | H2O [cytosol] + ATP [cytosol] + Gly-Leu [extracellular space] -> ADP [cytosol] + Phosphate [cytosol] + H+ [cytosol] + Gly-Leu [cytosol] | several | 3.A.1.5.- | SMU_259 or SMU_257 or SMU_258 or SMU_255 | -
rxn05223_c0: Biotin ABC transporter | H2O [cytosol] + ATP [cytosol] + BIOT [extracellular space] -> ADP [cytosol] + Phosphate [cytosol] + H+ [cytosol] + BIOT [cytosol] | several | - | SMU_1827 | -
rxn05149_c0: ABC-type manganese permease complex | H2O [cytosol] + ATP [cytosol] + Mn2+ [extracellular space] -> ADP [cytosol] + Phosphate [cytosol] + Mn2+ [cytosol] + H+ [cytosol] | several | 3.6.3.35, 3.A.1.15.-, 7.2.2.c | SMU_184 and SMU_182 and SMU_183 | -
rxn05468_c0: O2 transport via diffusion | O2 [extracellular space] <-> O2 [cytosol] | several | - | - | -
rxn05534_c0: Dipeptide transport via ABC system (gly-glu) | H2O [cytosol] + ATP [cytosol] + gly-glu-L [extracellular space] -> ADP [cytosol] + Phosphate [cytosol] + H+ [cytosol] + gly-glu-L [cytosol] | several | - | SMU_259 or SMU_257 or SMU_258 or SMU_255 | -
rxn05540_c0: oligopeptide-transporting ATPase | H2O [cytosol] + ATP [cytosol] + Ala-Gln [extracellular space] -> ADP [cytosol] + Phosphate [cytosol] + H+ [cytosol] + Ala-Gln [cytosol] | several | 3.6.3.23, 3.A.1.5.- | SMU_259 or SMU_257 or SMU_258 or SMU_255 | -
rxn05197_c0: Uracil permease | H+ [extracellular space] + Uracil [extracellular space] <-> H+ [cytosol] + Uracil [cytosol] | several | 2.A.40.-.- | SMU_857 | -
rxn05536_c0: Dipeptide transport via ABC system (met-ala) | H2O [cytosol] + ATP [cytosol] + met-L-ala-L [extracellular space] -> ADP [cytosol] + Phosphate [cytosol] + H+ [cytosol] + met-L-ala-L [cytosol] | several | 3.A.1.5.- | SMU_259 or SMU_257 or SMU_258 or SMU_255 | -
rxn05546_c0: Dipeptide transport via ABC system (gly-asn) | H2O [cytosol] + ATP [cytosol] + gly-asn-L [extracellular space] -> ADP [cytosol] + Phosphate [cytosol] + H+ [cytosol] + gly-asn-L [cytosol] | several | 3.A.1.5.- | SMU_259 or SMU_257 or SMU_258 or SMU_255 | -
rxn05543_c0: oligopeptide-transporting ATPase | H2O [cytosol] + ATP [cytosol] + Ala-His [extracellular space] -> ADP [cytosol] + Phosphate [cytosol] + H+ [cytosol] + Ala-His [cytosol] | several | 3.6.3.23, 3.A.1.5.- | SMU_259 or SMU_257 or SMU_258 or SMU_255 | -
rxn05467_c0: CO2 transporter via diffusion | CO2 [extracellular space] <-> CO2 [cytosol] | several | - | - | -
rxn09680_c0: Glycoaldehydye reversible transport | Glycolaldehyde [cytosol] -> Glycolaldehyde [extracellular space] | several | - | - | -
rxn05651_c0: sulfate transport in via proton symport | Sulfate [extracellular space] + H+ [extracellular space] -> Sulfate [cytosol] + H+ [cytosol] | several | 2.A.53.-.- | - | -
rxn12376_c0: transport of 4-hydroxybenzyl alcohol [extraorganism-cytosol](passive) | 4-Hydroxy-benzylalcohol [cytosol] -> 4-Hydroxy-benzylalcohol [extracellular space] | several | - | - | -
rxn10481_c0: Copper transport via ABC system | H2O [cytosol] + ATP [cytosol] + Cu2+ [extracellular space] -> ADP [cytosol] + Phosphate [cytosol] + Cu2+ [cytosol] + H+ [cytosol] | several | - | SMU_426 and SMU_2057c | -
rxn05528_c0: Copper-transporting ATPase | H2O [cytosol] + ATP [cytosol] + Cu2+ [cytosol] -> ADP [cytosol] + Phosphate [cytosol] + Cu2+ [extracellular space] + H+ [cytosol] | several | 3.6.3.-, 3.6.3.4, 3.A.3.-.- | SMU_426 and SMU_2057c | -
rxn10571_c0: Mg2+-importing ATPase | H2O [cytosol] + ATP [cytosol] + Mg [extracellular space] -> ADP [cytosol] + Phosphate [cytosol] + H+ [cytosol] + Mg [cytosol] | several | 3.6.3.2, 7.2.2.m | - | -
rxn05616_c0: magnesium transport in/out via permease (no H+) | Mg [cytosol] <-> Mg [extracellular space] | several | 1.A.35.-.- | SMU_1852 | -